blankName (SysBioChalmers/Yarrowia_Multifactor): Pyrimidine metabolism
Organism: Yarrowia lipolytica CLIB122
105 reactions and 31 genes.

- NADPH [mitochondrion] + H+_p+1 [mitochondrion] + TRX1-disulphide [mitochondrion] + 0.17968 prot_Q6C4U8 [cytoplasm] + 0.285652 prot_Q6C7L4 [cytoplasm] -> NADP(+) [mitochondrion] + TRX1 [mitochondrion]. thioredoxin reductase (NADPH), encoded by YALI0E23540g and YALI0D27126g.
- NADPH [mitochondrion] + H+_p+1 [mitochondrion] + TRX1-disulphide [mitochondrion] + 0.00349877 prot_Q6C399 [cytoplasm] + 0.015834 prot_Q6C5H4 [cytoplasm] -> NADP(+) [mitochondrion] + TRX1 [mitochondrion]. thioredoxin reductase (NADPH), encoded by YALI0E18029g and YALI0F01496g.
- UDP + ADP + 3.7102 prot_Q6C2B0 -> ATP + UMP in the cytoplasm. UMP kinase (reversible), encoded by YALI0F09339g.
- ATP + UMP + 0.0304595 prot_Q6C2B0 -> UDP + ADP in the cytoplasm. UMP kinase, encoded by YALI0F09339g.
- UMP + H2O + 0.476296 prot_Q6C090 -> uridine + phosphate in the cytoplasm. 5'-nucleotidase (UMP), encoded by YALI0F26785g.
- ATP + uridine + 71.6015 prot_Q6C3Z7 -> H+_p+1 + ADP + UMP in the cytoplasm. uridine kinase (ATP:uridine), encoded by YALI0E31009g.
- H+_p+1 + NADPH + TRX1-disulphide + 0.0945612 prot_Q6C399 + 0.285652 prot_Q6C7L4 -> NADP(+) + TRX1 in the cytoplasm. thioredoxin reductase (NADPH), encoded by YALI0D27126g and YALI0F01496g.
- CTP + TRX1 + 0.226996 prot_Q6C399 -> H2O + dCTP + TRX1-disulphide in the cytoplasm. ribonucleoside-triphosphate reductase (CTP), encoded by YALI0F01496g.
- H+_p+1 + H2O + dCTP + 1.68782 prot_Q6CAZ2 -> ammonium + dUTP in the cytoplasm. dCTP deaminase, encoded by YALI0C23210g.
- H2O + dUTP + 0.48776 prot_Q6C141 -> H+_p+1 + diphosphate + dUMP in the cytoplasm. dUTP diphosphatase, encoded by YALI0F19448g.
- H+_p+1 + cytidine + H2O + 0.959201 prot_Q6C8T8 -> uridine + ammonium in the cytoplasm. cytidine deaminase, encoded by YALI0D17072g.
- uridine + GTP + 71.6015 prot_Q6C3Z7 -> H+_p+1 + UMP + GDP in the cytoplasm. uridine kinase (GTP:uridine), encoded by YALI0E31009g.
- H+_p+1 + H2O + cytosine + 0.0264722 prot_Q6C0Q9 -> ammonium + uracil in the cytoplasm. cytosine deaminase, encoded by YALI0F22517g.
- PRPP + uracil + 1.09586 prot_Q6BZS4 -> UMP + diphosphate in the cytoplasm. uracil phosphoribosyltransferase, encoded by YALI0F31273g.
- H+_p+1 + UDP + UMP + 81.6874 prot_Q6C3Z7 -> uridine + UTP in the cytoplasm. UTP:uridine 5'-phosphotransferase (reversible), encoded by YALI0E31009g.
- uridine + UTP + 71.6015 prot_Q6C3Z7 -> H+_p+1 + UDP + UMP in the cytoplasm. UTP:uridine 5'-phosphotransferase, encoded by YALI0E31009g.
- H+_p+1 + H2O + dCMP + 0.00687183 prot_Q6CAZ2 -> ammonium + dUMP in the cytoplasm. dCMP deaminase, encoded by YALI0C23210g.
- 5,10-methylenetetrahydrofolate + dUMP + 0.195075 prot_Q6CCB3 -> dihydrofolic acid + dTMP in the cytoplasm. thymidylate synthase, encoded by YALI0C10901g.
- H2O + dTMP + 0.615051 prot_Q6C090 -> phosphate + thymidine in the cytoplasm. 5'-nucleotidase (dTMP), encoded by YALI0F26785g.
- phosphate + thymidine + 0.0779856 prot_Q6BZX6 -> 2-deoxy-D-ribofuranose 1-phosphate + thymine in the cytoplasm. thymidine phosphorylase, encoded by YALI0F30129g.
- 2-deoxy-D-ribofuranose 1-phosphate + thymine + 2.31606 prot_Q6BZX6 -> phosphate + thymidine in the cytoplasm. thymidine phosphorylase (reversible), encoded by YALI0F30129g.
- uracil + 2-deoxy-D-ribofuranose 1-phosphate + 2.31606 prot_Q6BZX6 -> phosphate + 2'-deoxyuridine in the cytoplasm. deoxyuridine phosphorylase (reversible), encoded by YALI0F30129g.
- phosphate + 2'-deoxyuridine + 0.0779856 prot_Q6BZX6 -> uracil + 2-deoxy-D-ribofuranose 1-phosphate in the cytoplasm. deoxyuridine phosphorylase, encoded by YALI0F30129g.
- ATP + dTMP + 0.0989885 prot_Q6CC22 -> ADP + dTDP in the cytoplasm. dTMP kinase, encoded by YALI0C13354g.
- ADP + dTDP + 0.0782301 prot_Q6CC22 -> ATP + dTMP in the cytoplasm. dTMP kinase (reversible), encoded by YALI0C13354g.
- ATP + dTDP + 0.201669 prot_Q6C2B5 -> ADP + dTTP in the cytoplasm. nucleoside diphosphate kinase, encoded by YALI0F09229g.
- ADP + dTTP + 0.33692 prot_Q6C2B5 -> ATP + dTDP in the cytoplasm. nucleoside diphosphate kinase (reversible), encoded by YALI0F09229g.
- H2O + dTDP + 605.637 prot_Q6C586 -> H+_p+1 + phosphate + dTMP in the cytoplasm. dTDP phosphohydrolase, encoded by YALI0E20163g.
- H+_p+1 + H2O + deoxycytidine + 14.9826 prot_Q6C8T8 -> ammonium + 2'-deoxyuridine in the cytoplasm. deoxycytidine deaminase, encoded by YALI0D17072g.
- H+_p+1 + N-carbamoyl-L-aspartate + 0.120032 prot_Q6C0P7 -> H2O + (S)-dihydroorotate in the cytoplasm. dihydroorotase (reversible), encoded by YALI0F22781g.
- H2O + (S)-dihydroorotate + 0.0991311 prot_Q6C0P7 -> H+_p+1 + N-carbamoyl-L-aspartate in the cytoplasm. dihydroorotase, encoded by YALI0F22781g.
- H+_p+1 + orotidine 5'-(dihydrogen phosphate) + 0.826397 prot_standard -> UMP + carbon dioxide in the cytoplasm. orotidine-5'-phosphate decarboxylase, no gene assigned.
- H+_p+1 + UMP + IDP + 72.4517 prot_Q6C3Z7 -> uridine + ITP in the cytoplasm. ITP:uridine 5'-phosphotransferase (reversible), encoded by YALI0E31009g.
- uridine + ITP + 71.6015 prot_Q6C3Z7 -> H+_p+1 + UMP + IDP in the cytoplasm. ITP:uridine 5'-phosphotransferase, encoded by YALI0E31009g.
- H+_p+1 + ADP + CMP + 0.240355 prot_Q6BZQ3 -> ATP + cytidine in the cytoplasm. ATP:cytidine 5'-phosphotransferase (reversible), encoded by YALI0F31735g.
- cytidine + GTP + 4.38559 prot_Q6C3Z7 -> H+_p+1 + GDP + CMP in the cytoplasm. cytidine kinase (GTP), encoded by YALI0E31009g.
- H+_p+1 + ADP + CMP + 0.120384 prot_Q6C399 + 0.490255 prot_Q6CFU6 -> ATP + cytidine in the cytoplasm. ATP:cytidine 5'-phosphotransferase (reversible), encoded by YALI0B03630g and YALI0F01496g.
- ATP + cytidine + 0.22564 prot_Q6BZQ3 -> H+_p+1 + ADP + CMP in the cytoplasm. ATP:cytidine 5'-phosphotransferase, encoded by YALI0F31735g.
- H+_p+1 + UDP + CMP + 60.8581 prot_Q6C3Z7 -> cytidine + UTP in the cytoplasm. UTP:cytidine 5'-phosphotransferase (reversible), encoded by YALI0E31009g.
- ATP + cytidine + 0.115297 prot_Q6C399 + 0.469537 prot_Q6CFU6 -> H+_p+1 + ADP + CMP in the cytoplasm. ATP:cytidine 5'-phosphotransferase, encoded by YALI0B03630g and YALI0F01496g.
- H+_p+1 + IDP + CMP + 60.8581 prot_Q6C3Z7 -> cytidine + ITP in the cytoplasm. ITP:cytidine 5'-phosphotransferase (reversible), encoded by YALI0E31009g.
- cytidine + UTP + 4.38559 prot_Q6C3Z7 -> H+_p+1 + UDP + CMP in the cytoplasm. UTP:cytidine 5'-phosphotransferase, encoded by YALI0E31009g.
- H+_p+1 + dADP + CMP + 60.8581 prot_Q6C3Z7 -> cytidine + dATP in the cytoplasm. dATP:cytidine 5'-phosphotransferase (reversible), encoded by YALI0E31009g.
- cytidine + ITP + 4.38559 prot_Q6C3Z7 -> H+_p+1 + IDP + CMP in the cytoplasm. ITP:cytidine 5'-phosphotransferase, encoded by YALI0E31009g.
- H+_p+1 + UMP + dADP + 81.6874 prot_Q6C3Z7 -> uridine + dATP in the cytoplasm. dATP:uridine 5'-phosphotransferase (reversible), encoded by YALI0E31009g.
- uridine + dATP + 71.6015 prot_Q6C3Z7 -> H+_p+1 + UMP + dADP in the cytoplasm. dATP:uridine 5'-phosphotransferase, encoded by YALI0E31009g.
- H+_p+1 + UMP + dGDP + 81.6874 prot_Q6C3Z7 -> uridine + dGTP in the cytoplasm. dGTP:uridine 5'-phosphotransferase (reversible), encoded by YALI0E31009g.
- uridine + dGTP + 71.6015 prot_Q6C3Z7 -> H+_p+1 + UMP + dGDP in the cytoplasm. dGTP:uridine 5'-phosphotransferase, encoded by YALI0E31009g.
- H+_p+1 + dGDP + CMP + 60.8581 prot_Q6C3Z7 -> cytidine + dGTP in the cytoplasm. dGTP:cytidine 5'-phosphotransferase (reversible), encoded by YALI0E31009g.
- cytidine + dATP + 4.38559 prot_Q6C3Z7 -> H+_p+1 + dADP + CMP in the cytoplasm. dATP:cytidine 5'-phosphotransferase, encoded by YALI0E31009g.
- H+_p+1 + dTDP + CMP + 60.8581 prot_Q6C3Z7 -> cytidine + dTTP in the cytoplasm. dTTP:cytidine 5'-phosphotransferase (reversible), encoded by YALI0E31009g.
- cytidine + dGTP + 4.38559 prot_Q6C3Z7 -> H+_p+1 + dGDP + CMP in the cytoplasm. dGTP:cytidine 5'-phosphotransferase, encoded by YALI0E31009g.
- H+_p+1 + UMP + dTDP + 81.6874 prot_Q6C3Z7 -> uridine + dTTP in the cytoplasm. dTTP:uridine 5'-phosphotransferase (reversible), encoded by YALI0E31009g.
- uridine + dTTP + 71.6015 prot_Q6C3Z7 -> H+_p+1 + UMP + dTDP in the cytoplasm. dTTP:uridine 5'-phosphotransferase, encoded by YALI0E31009g.
- H+_p+1 + UMP + dCDP + 81.6874 prot_Q6C3Z7 -> uridine + dCTP in the cytoplasm. dCTP:uridine 5'-phosphotransferase (reversible), encoded by YALI0E31009g.
- uridine + dCTP + 71.6015 prot_Q6C3Z7 -> H+_p+1 + UMP + dCDP in the cytoplasm. dCTP:uridine 5'-phosphotransferase, encoded by YALI0E31009g.
- H+_p+1 + UMP + dUDP + 81.6874 prot_Q6C3Z7 -> uridine + dUTP in the cytoplasm. dUTP:uridine 5'-phosphotransferase (reversible), encoded by YALI0E31009g.
- uridine + dUTP + 71.6015 prot_Q6C3Z7 -> H+_p+1 + UMP + dUDP in the cytoplasm. dUTP:uridine 5'-phosphotransferase, encoded by YALI0E31009g.
- H+_p+1 + dCDP + CMP + 60.8581 prot_Q6C3Z7 -> cytidine + dCTP in the cytoplasm. dCTP:cytidine 5'-phosphotransferase (reversible), encoded by YALI0E31009g.
- cytidine + dTTP + 4.38559 prot_Q6C3Z7 -> H+_p+1 + dTDP + CMP in the cytoplasm. dTTP:cytidine 5'-phosphotransferase, encoded by YALI0E31009g.
- H+_p+1 + dUDP + CMP + 60.8581 prot_Q6C3Z7 -> cytidine + dUTP in the cytoplasm. dUTP:cytidine 5'-phosphotransferase (reversible), encoded by YALI0E31009g.
- cytidine + dCTP + 4.38559 prot_Q6C3Z7 -> H+_p+1 + dCDP + CMP in the cytoplasm. dCTP:cytidine 5'-phosphotransferase, encoded by YALI0E31009g.
- ADP + dCDP + 3.7551 prot_Q6C2B0 -> ATP + dCMP in the cytoplasm. cytidylate kinase (dCMP) (reversible), encoded by YALI0F09339g.
- H2O + dCMP + 0.399163 prot_Q6C090 -> phosphate + deoxycytidine in the cytoplasm. 5'-nucleotidase (dCMP), encoded by YALI0F26785g.
- ATP + dCMP + 0.0905441 prot_Q6C2B0 -> ADP + dCDP in the cytoplasm. cytidylate kinase (dCMP), encoded by YALI0F09339g.
- ATP + dCDP + 0.00228644 prot_Q6C2B5 -> ADP + dCTP in the cytoplasm. nucleoside diphosphate kinase, encoded by YALI0F09229g.
- ADP + dCTP + 0.222974 prot_Q6C2B5 -> ATP + dCDP in the cytoplasm. nucleoside diphosphate kinase (reversible), encoded by YALI0F09229g.
- cytidine + dUTP + 4.38559 prot_Q6C3Z7 -> H+_p+1 + dUDP + CMP in the cytoplasm. dUTP:cytidine 5'-phosphotransferase, encoded by YALI0E31009g.
- ADP + dUDP + 3.98176 prot_Q6C2B0 -> ATP + dUMP in the cytoplasm. uridylate kinase (dUMP) (reversible), encoded by YALI0F09339g.
- ATP + dUMP + 1.13961 prot_Q6C2B0 -> ADP + dUDP in the cytoplasm. uridylate kinase (dUMP), encoded by YALI0F09339g.
- ATP + dUDP + 0.00228644 prot_Q6C2B5 -> ADP + dUTP in the cytoplasm. nucleoside diphosphate kinase, encoded by YALI0F09229g.
- ADP + dUTP + 0.8862 prot_Q6C2B5 -> ATP + dUDP in the cytoplasm. nucleoside diphosphate kinase (reversible), encoded by YALI0F09229g.
- ammonium + dUMP + 132.515 prot_Q6CAZ2 -> H+_p+1 + H2O + dCMP in the cytoplasm. dCMP deaminase (reversible), encoded by YALI0C23210g.
- H2O + dTTP + 0.00685127 prot_Q6CBD9 -> H+_p+1 + phosphate + dTDP in the cytoplasm. dTTP nucleotidohydrolase, encoded by YALI0C19712g.
- L-glutamine + ATP + H2O + UTP + 0.878904 prot_Q6CFN6 -> 2 H+_p+1 + ADP + phosphate + CTP + L-glutamate in the cytoplasm. CTP synthase (glutamine), encoded by YALI0B05368g.
- ADP + CTP + 0.0208176 prot_Q6C2B5 -> ATP + CDP in the cytoplasm. nucleoside diphosphate kinase (reversible), encoded by YALI0F09229g.
- ADP + CDP + 3.64252 prot_Q6C2B0 -> ATP + CMP in the cytoplasm. cytidylate kinase (CMP) (reversible), encoded by YALI0F09339g.
- H2O + CDP + 154.602 prot_Q6CBD9 -> H+_p+1 + phosphate + CMP in the cytoplasm. nucleoside diphosphatase, encoded by YALI0C19712g.
- ATP + CDP + 0.00228644 prot_Q6C2B5 -> ADP + CTP in the cytoplasm. nucleoside diphosphate kinase, encoded by YALI0F09229g.
- H2O + CTP + 202.333 prot_Q6CBD9 -> H+_p+1 + phosphate + CDP in the cytoplasm. nucleoside triphosphatase, encoded by YALI0C19712g.
- CDP + TRX1 + 0.416845 prot_Q6CAF2 -> H2O + TRX1-disulphide + dCDP in the cytoplasm. ribonucleotide reductase, encoded by YALI0D03333g.
- CDP + TRX1 + 0.213388 prot_Q6BZQ3 -> H2O + TRX1-disulphide + dCDP in the cytoplasm. ribonucleotide reductase, encoded by YALI0F31735g.
- CDP + TRX1 + 0.994078 prot_Q6CFU6 -> H2O + TRX1-disulphide + dCDP in the cytoplasm. ribonucleotide reductase, encoded by YALI0B03630g.
- ATP + ammonium + UTP + 1.2598 prot_Q6CFN6 -> 2 H+_p+1 + ADP + phosphate + CTP in the cytoplasm. CTP synthase (NH3), encoded by YALI0B05368g.
- H2O + UTP + 0.188244 prot_Q6CBD9 -> H+_p+1 + UDP + phosphate in the cytoplasm. nucleoside triphosphatase, encoded by YALI0C19712g.
- ADP + UTP + 0.432095 prot_Q6C2B5 -> UDP + ATP in the cytoplasm. nucleoside-diphosphate kinase (ATP:UDP) (reversible), encoded by YALI0F09229g.
- UTP + TRX1 + 0.343533 prot_Q6C399 -> H2O + dUTP + TRX1-disulphide in the cytoplasm. ribonucleoside-triphosphate reductase (UTP), encoded by YALI0F01496g.
- H2O + UTP + 103.417 prot_Q6C6D8 -> H+_p+1 + UMP + diphosphate in the cytoplasm. Uridine triphosphate pyrophosphohydrolase, encoded by YALI0E10307g.
- H2O + UTP + 6.04211 prot_Q6CEE8 -> H+_p+1 + UMP + diphosphate in the cytoplasm. Uridine triphosphate pyrophosphohydrolase, encoded by YALI0B16214g.
- fumarate + (S)-dihydroorotate + 0.158995 prot_Q6C8K4 -> orotate + succinate in the cytoplasm. dihydoorotic acid dehydrogenase, encoded by YALI0D18920g.
- PRPP + orotate + 0.609105 prot_P41923 -> diphosphate + orotidine 5'-(dihydrogen phosphate) in the cytoplasm. orotate phosphoribosyltransferase (reversible), encoded by YALI0F21527g.
- diphosphate + orotidine 5'-(dihydrogen phosphate) + 4.67676 prot_P41923 -> PRPP + orotate in the cytoplasm. orotate phosphoribosyltransferase, encoded by YALI0F21527g.
- UDP + TRX1 + 4.52317 prot_Q6C0B7 -> H2O + TRX1-disulphide + dUDP in the cytoplasm. ribonucleotide reductase, encoded by YALI0F26125g.
- ATP + CMP + 0.0161213 prot_Q6C2B0 -> ADP + CDP in the cytoplasm. cytidylate kinase (CMP), encoded by YALI0F09339g.
- L-glutamine + 2 ATP + bicarbonate + H2O + 3.6958 prot_Q6CAV8 -> 2 H+_p+1 + 2 ADP + carbamoyl phosphate + phosphate + L-glutamate in the cytoplasm. carbamoyl-phosphate synthase (glutamine-hydrolysing), encoded by YALI0C23969g.
- L-aspartate + carbamoyl phosphate + 7.20012 prot_Q6CAV8 -> H+_p+1 + N-carbamoyl-L-aspartate + phosphate in the cytoplasm. aspartate carbamoyltransferase, encoded by YALI0C23969g.
- L-aspartate + carbamoyl phosphate + 0.504738 prot_Q6C9Y4 -> H+_p+1 + N-carbamoyl-L-aspartate + phosphate in the cytoplasm. aspartate carbamoyltransferase, encoded by YALI0D07370g.
- L-aspartate + carbamoyl phosphate + 0.159822 prot_Q6C6H5 -> H+_p+1 + N-carbamoyl-L-aspartate + phosphate in the cytoplasm. aspartate carbamoyltransferase, encoded by YALI0E09493g.
- L-glutamine + 2 ATP + bicarbonate + H2O + 0.294996 prot_Q6C9Y4 -> 2 H+_p+1 + 2 ADP + carbamoyl phosphate + phosphate + L-glutamate in the cytoplasm. carbamoyl-phosphate synthase (glutamine-hydrolysing), encoded by YALI0D07370g.
- L-glutamine + 2 ATP + bicarbonate + H2O + 6.6251 prot_Q6C6H5 -> 2 H+_p+1 + 2 ADP + carbamoyl phosphate + phosphate + L-glutamate in the cytoplasm. carbamoyl-phosphate synthase (glutamine-hydrolysing), encoded by YALI0E09493g.
- H2O + CMP + 0.349138 prot_Q6C090 -> cytidine + phosphate in the cytoplasm. 5'-nucleotidase (CMP), encoded by YALI0F26785g.
- UDP + H2O + 0.240599 prot_Q6CBD9 -> H+_p+1 + UMP + phosphate in the cytoplasm. nucleoside diphosphatase, encoded by YALI0C19712g.
- UDP + ATP + 0.00228644 prot_Q6C2B5 -> ADP + UTP in the cytoplasm. nucleoside-diphosphate kinase (ATP:UDP), encoded by YALI0F09229g.
- UDP [nucleus] + TRX1 [nucleus] + 0.338031 prot_Q6BZQ3 [cytoplasm] -> dUDP [nucleus] + H2O [cytoplasm] + TRX1-disulphide [nucleus]. ribonucleotide reductase, encoded by YALI0F31735g.
- UDP [nucleus] + TRX1 [nucleus] + 0.254981 prot_Q6C399 [cytoplasm] + 1.03839 prot_Q6CFU6 [cytoplasm] -> dUDP [nucleus] + H2O [cytoplasm] + TRX1-disulphide [nucleus]. ribonucleotide reductase, encoded by YALI0B03630g and YALI0F01496g.

Genes: YALI0D27126g, YALI0F01496g, YALI0E23540g, YALI0E18029g, YALI0F30129g, YALI0C10901g, YALI0F09339g, YALI0F31273g, YALI0E31009g, YALI0F26785g, YALI0C23969g, YALI0D07370g, YALI0E09493g, YALI0B05368g, YALI0D17072g, YALI0F22517g, YALI0C23210g, YALI0F22781g, YALI0C13354g, YALI0F19448g, YALI0D18920g, YALI0C19712g, YALI0F09229g, YALI0F21527g, YALI0D03333g, YALI0F31735g, YALI0B03630g, YALI0E10307g, YALI0B16214g, YALI0E20163g, YALI0F26125g